# Flagellar assembly - Enterobacter sp. 638
KEGG pathway ent02040
Organism: Enterobacter sp. 638 (Prokaryotes > Bacteria > Enterobacteria > Enterobacter)
Genes are placed on KEGG's reference pathway by orthology. The organism may not use every step.
Class: Cellular Processes > Cell motility

## Genes
Ent638_2528: flagellar hook-basal body complex subunit FliE [K02408]
Ent638_2529: flagellar M-ring protein FliF [K02409]
Ent638_2530: flagellar motor switch protein FliG [K02410]
Ent638_2531: flagellar assembly protein FliH [K02411]
Ent638_2532: ATPase, FliI/YscN family [K02412; EC 7.4.2.8]
Ent638_2533: flagellar export protein FliJ [K02413]
Ent638_2534: flagellar hook-length control protein [K02414]
Ent638_2535: flagellar basal body-associated protein FliL [K02415]
Ent638_2536: flagellar motor switch protein FliM [K02416]
Ent638_2537: flagellar motor switch protein FliN [K02417]
Ent638_2538: flagellar biosynthesis protein, FliO [K02418]
Ent638_2539: flagellar biosynthetic protein FliP [K02419]
Ent638_2540: flagellar biosynthetic protein FliQ [K02420]
Ent638_2541: flagellar biosynthetic protein FliR [K02421]
Ent638_2445: flagellar FlhE family protein [K03516]
Ent638_2446: flagellar biosynthesis protein FlhA [K02400]
Ent638_2447: flagellar biosynthetic protein FlhB [K02401]
Ent638_1586: SAF domain [K02386]
Ent638_1587: flagellar basal-body rod protein FlgB [K02387]
Ent638_1588: flagellar basal-body rod protein FlgC [K02388]
Ent638_1589: flagellar hook capping protein [K02389]
Ent638_1590: flagellar basal body FlaE domain protein [K02390]
Ent638_1591: flagellar basal-body rod protein FlgF [K02391]
Ent638_1592: flagellar basal-body rod protein FlgG [K02392]
Ent638_1593: flagellar L-ring protein [K02393]
Ent638_1594: flagellar P-ring protein [K02394]
Ent638_1595: flagellar rod assembly protein/muramidase FlgJ [K02395]
Ent638_1596: flagellar hook-associated protein FlgK [K02396]
Ent638_1597: flagellar hook-associated protein 3 [K02397]
Ent638_2522: flagellin domain protein [K02406]
Ent638_2523: flagellar hook-associated 2 domain protein [K02407]
Ent638_2524: flagellar protein FliS [K02422]
Ent638_2525: flagellar export chaperone [K02423]
Ent638_2468: proton conductor component of motor, torque generator [K02556]
Ent638_2467: OmpA/MotB domain protein [K02557]
Ent638_1585: anti-sigma-28 factor, FlgM [K02398]
Ent638_1584: FlgN family protein [K02399]
Ent638_2507: L-cystine-binding protein / Diaminopimelate-binding protein [K02424]
Ent638_2508: phage integrase domain protein SAM domain protein [K02425]
Ent638_3473: RNA polymerase, sigma 70 subunit, RpoD [K03086]
Ent638_2470: flagellar transcriptional activator [K02403]
Ent638_2469: flagellar transcriptional activator FlhC [K02402]
Ent638_3638: RNA polymerase, sigma 54 subunit, RpoN/SigL [K03092]
Ent638_2509: RNA polymerase, sigma 28 subunit, SigD/FliA/WhiG [K02405]
